PWY-8440 in an organism or community that the file does not name
Subsystem of filtered-Reactions.tbl (DriesClose/Validation-PaRMMoSaHN), a genome-scale metabolic model of an organism or community that the file does not name. It holds 15 reactions and 7 genes.

- Phosphate + Adenosine <-> Adenine + Ribose 1-phosphate in the cytosol. Adenosine:phosphate alpha-D-ribosyltransferase (EC 2.4.2.1), encoded by EGBHEG_10585 or EGBHEG_10700 or EGBHEG_16100. KEGG R01561; MetaNetX MNXR103343.
- Phosphate + Deoxyadenosine <-> Adenine + deoxyribose-1-phosphate in the cytosol. Deoxyadenosine:orthophosphate ribosyltransferase (EC 2.4.2.1), encoded by EGBHEG_10585 or EGBHEG_10700 or EGBHEG_16100. KEGG R02557; MetaNetX MNXR103344.
- Phosphate + Deoxyguanosine <-> Guanine + deoxyribose-1-phosphate in the cytosol. Deoxyguanosine:orthophosphate ribosyltransferase (EC 2.4.2.1), encoded by EGBHEG_10585 or EGBHEG_10700 or EGBHEG_16100. KEGG R01969; MetaNetX MNXR103346.
- Phosphate + Guanosine <-> Ribose 1-phosphate + Guanine in the cytosol. guanosine:phosphate alpha-D-ribosyltransferase (EC 2.4.2.1), encoded by EGBHEG_10585 or EGBHEG_10700 or EGBHEG_16100. KEGG R02147; MetaNetX MNXR103345.
- Phosphate + Inosine <-> Ribose 1-phosphate + HYXN in the cytosol. inosine:phosphate alpha-D-ribosyltransferase (EC 2.4.2.1), encoded by EGBHEG_10585 or EGBHEG_10700 or EGBHEG_16100. KEGG R01863; MetaNetX MNXR103347.
- Phosphate + Deoxyinosine <-> HYXN + deoxyribose-1-phosphate in the cytosol. Deoxyinosine:orthophosphate ribosyltransferase (EC 2.4.2.1), encoded by EGBHEG_10585 or EGBHEG_10700 or EGBHEG_16100. KEGG R02748; MetaNetX MNXR103348.
- Phosphate + Deoxyuridine <-> Uracil + deoxyribose-1-phosphate in the cytosol. deoxyuridine:orthophosphate 2-deoxy-D-ribosyltransferase (EC 2.4.2.1), encoded by EGBHEG_10585 or EGBHEG_10700 or EGBHEG_16100. KEGG R02484; MetaNetX MNXR97818.
- Phosphate + Nebularine <-> Ribose 1-phosphate + Purine in the cytosol. purine-nucleoside:phosphate ribosyltransferase (EC 2.4.2.1), encoded by EGBHEG_10585 or EGBHEG_10700 or EGBHEG_16100. KEGG R08368; MetaNetX MNXR103350.
- NAD + 1,2-Ethanediol <-> H+ + NADH + Glycolaldehyde in the cytosol. 1,2-Ethanediol:NAD+ oxidoreductase (EC 1.1.1.77), encoded by EGBHEG_00960 or EGBHEG_12345 or EGBHEG_22150 or EGBHEG_23635. KEGG R01781; MetaNetX MNXR107167.
- NAD + 1,2-Propanediol <-> H+ + NADH + L-Lactaldehyde in the cytosol. Propane-1,2-diol:NAD+ oxidoreductase (EC 1.1.1.77), encoded by EGBHEG_00960 or EGBHEG_12345 or EGBHEG_22150 or EGBHEG_23635. KEGG R02257; MetaNetX MNXR107413.
- NAD + (2S)-propane-1,2-diol <-> H+ + NADH + L-Lactaldehyde in the cytosol. (S)-Propane-1,2-diol:NAD+ oxidoreductase (EC 1.1.1.77), encoded by EGBHEG_00960 or EGBHEG_12345 or EGBHEG_22150 or EGBHEG_23635.
- Phosphate + N-Ribosylnicotinamide -> H+ + Ribose 1-phosphate + Nicotinamide in the cytosol. N-Ribosylnicotinamide:orthophosphate ribosyltransferase (EC 2.4.2.1), encoded by EGBHEG_10585 or EGBHEG_10700 or EGBHEG_16100. KEGG R02294; MetaNetX MNXR103048.
- Phosphate + Nicotinate D-ribonucleoside -> H+ + Ribose 1-phosphate + Niacin in the cytosol. Nicotinate D-ribonucleoside:orthophosphate ribosyltransferase (EC 2.4.2.1), encoded by EGBHEG_10585 or EGBHEG_10700 or EGBHEG_16100. KEGG R02295; MetaNetX MNXR102011.
- Phosphate + Xanthosine -> Ribose 1-phosphate + XAN in the cytosol. Xanthosine:orthophosphate ribosyltransferase (EC 2.4.2.1), encoded by EGBHEG_10585 or EGBHEG_10700 or EGBHEG_16100. KEGG R02297; MetaNetX MNXR103349.
- NAD + (R)-1,2-Propanediol <-> H+ + NADH + D-Lactaldehyde in the cytosol. (R)-Propane-1,2-diol:NAD+ oxidoreductase (EC 1.1.1.77), encoded by EGBHEG_00960 or EGBHEG_12345 or EGBHEG_22150 or EGBHEG_23635. KEGG R03080; MetaNetX MNXR95713.

Genes: EGBHEG_10585, EGBHEG_10700, EGBHEG_16100, EGBHEG_00960, EGBHEG_12345, EGBHEG_22150, EGBHEG_23635